Glycine, serine, alanine, and threonine metabolism in Staphylococcus aureus HI010
Subsystem of AGORA2 Staphylococcus aureus HI010, a genome-scale metabolic model of Staphylococcus aureus HI010, version 2.01. It holds 22 reactions and 23 genes.

1. aspartate kinase, irreversible (ASPKi)
   L-aspartate + ATP -> 4-Phospho-L-aspartate + ADP  (cytosol)
   Genes: 1156995.3.1926.peg or 1156995.3.1989.peg

2. aspartate-semialdehyde dehydrogenase (ASAD), EC 1.2.1.11
   L-Aspartate 4-semialdehyde + Nicotinamide adenine dinucleotide phosphate + hydrogenphosphate <-> 4-Phospho-L-aspartate + proton + Nicotinamide adenine dinucleotide phosphate - reduced  (cytosol)
   Genes: 1156995.3.1990_2.peg

3. choline dehydrogenase (CHOLD), EC 1.1.1.-, 1.1.1.1
   Choline + Nicotinamide adenine dinucleotide -> betaine aldehyde + proton + Nicotinamide adenine dinucleotide - reduced  (cytosol)
   Genes: SUU_RS06935

4. betaine-aldehyde dehydrogenase (BETALDHx), EC 1.2.1.8
   betaine aldehyde + Water + Nicotinamide adenine dinucleotide -> glycine betaine + 2 proton + Nicotinamide adenine dinucleotide - reduced  (cytosol)
   Genes: SUU_RS06940

5. betaine-aldehyde dehydrogenase (BETALDHy), EC 1.2.1.8
   betaine aldehyde + Water + Nicotinamide adenine dinucleotide phosphate -> glycine betaine + 2 proton + Nicotinamide adenine dinucleotide phosphate - reduced  (cytosol)
   Genes: SUU_RS06940

6. glycerate dehydrogenase (GLYD), EC 1.1.1.29
   proton + 3-hydroxypyruvate + Nicotinamide adenine dinucleotide - reduced <-> D-glycerate + Nicotinamide adenine dinucleotide  (cytosol)
   Genes: SUU_RS05435 or SUU_RS11705

7. Glycerate dehydrogenase (NADP) (GLYDy), EC 1.1.1.79, 1.1.1.81
   proton + 3-hydroxypyruvate + Nicotinamide adenine dinucleotide phosphate - reduced <-> D-glycerate + Nicotinamide adenine dinucleotide phosphate  (cytosol)
   Genes: SUU_RS11705 or SUU_RS05435

8. homoserine dehydrogenase (NADH) (HSDx), EC 1.1.1.3
   L-homoserine + Nicotinamide adenine dinucleotide <-> L-Aspartate 4-semialdehyde + proton + Nicotinamide adenine dinucleotide - reduced  (cytosol)
   Genes: 1156995.3.1927.peg

9. homoserine dehydrogenase (NADPH) (HSDy), EC 1.1.1.3
   L-homoserine + Nicotinamide adenine dinucleotide phosphate <-> L-Aspartate 4-semialdehyde + proton + Nicotinamide adenine dinucleotide phosphate - reduced  (cytosol)
   Genes: 1156995.3.1927.peg

10. homoserine kinase (HSK), EC 2.7.1.39
   ATP + L-homoserine -> ADP + proton + O-phosphonato-L-homoserine(2-)  (cytosol)
   Genes: 1156995.3.1929_6.peg

11. Threonine Synthase (THRS), EC 4.2.3.1
   Water + O-phosphonato-L-homoserine(2-) -> hydrogenphosphate + L-threonine  (cytosol)
   Genes: 1156995.3.1928.peg

12. Threonine aldolase (THRAi)
   L-threonine -> Acetaldehyde + Glycine  (cytosol)
   Genes: 1156995.3.1914.peg

13. glycine-cleavage complex (GCCa), EC 1.4.4.2
   Glycine + proton + Lipoylprotein -> S-Aminomethyldihydrolipoylprotein + Carbon dioxide  (cytosol)
   Genes: SUU_RS15015 or SUU_RS15020

14. glycine cleavage complex (GCCb), EC 2.1.2.10
   S-Aminomethyldihydrolipoylprotein + 5,6,7,8-Tetrahydrofolate -> Dihydrolipolprotein + 5,10-Methylenetetrahydrofolate + Ammonium  (cytosol)
   Genes: SUU_RS11490 and SUU_RS15025

15. glycine-cleavage complex (GCCc), EC 1.8.1.4
   Dihydrolipolprotein + Nicotinamide adenine dinucleotide -> proton + Lipoylprotein + Nicotinamide adenine dinucleotide - reduced  (cytosol)
   Genes: (SUU_RS11490 and unknown gene) or (SUU_RS15015 and SUU_RS11490 and SUU_RS15020)

16. Glycine Hydroxymethyltransferase, Reversible (GHMT2r), EC 2.1.2.1
   L-serine + 5,6,7,8-Tetrahydrofolate <-> Glycine + Water + 5,10-Methylenetetrahydrofolate  (cytosol)
   Genes: 1156995.3.51.peg

17. glycine C-acetyltransferase irreversible (GLYATi)
   Acetyl-CoA + Glycine -> L-2-amino-3-oxobutanoic acid + Coenzyme A  (cytosol)
   Genes: 1156995.3.1196_4.peg

18. L-threonine dehydrogenase (THRD), EC 1.1.1.103
   Nicotinamide adenine dinucleotide + L-threonine -> L-2-amino-3-oxobutanoic acid + proton + Nicotinamide adenine dinucleotide - reduced  (cytosol)
   Genes: 1156995.3.1199.peg

19. L-Threonine Deaminase (THRD_L), EC 4.3.1.19
   L-threonine -> 2-Oxobutanoate + Ammonium  (cytosol)
   Genes: 1156995.3.2037_2.peg or 1156995.3.2702_3.peg

20. 3-Phospho-D-glycerateNAD+ 2-oxidoreductase (PGCDr), EC 1.1.1.95
   3-Phospho-D-glycerate + Nicotinamide adenine dinucleotide <-> 3-phosphonatooxypyruvate(3-) + proton + Nicotinamide adenine dinucleotide - reduced  (cytosol)
   Genes: 1156995.3.2381.peg

21. Phosphoserine Transaminase (PSERT), EC 2.6.1.52
   3-phosphonatooxypyruvate(3-) + L-glutamate -> 2-Oxoglutarate + O-Phospho-L-serine  (cytosol)
   Genes: 1156995.3.2380_3.peg

22. Phosphoserine Phosphatase (L-Serine) (PSP_L), EC 3.1.3.3
   Water + O-Phospho-L-serine -> hydrogenphosphate + L-serine  (cytosol)
   Genes: 1156995.3.2382_4.peg

Genes: 1156995.3.1990_2.peg, 1156995.3.1926.peg, 1156995.3.1989.peg, SUU_RS06940, SUU_RS06935, SUU_RS15015, SUU_RS15020, SUU_RS11490, SUU_RS15025, 1156995.3.51.peg, 1156995.3.1196_4.peg, SUU_RS05435, SUU_RS11705, 1156995.3.1927.peg, 1156995.3.1929_6.peg, 1156995.3.2381.peg, 1156995.3.2380_3.peg, 1156995.3.2382_4.peg, 1156995.3.1914.peg, 1156995.3.1199.peg, 1156995.3.2037_2.peg, 1156995.3.2702_3.peg, 1156995.3.1928.peg